Model Exported from COBRA Toolbox (hongzhonglu/yeast_GEM_multi_omics_analysis): genome-scale metabolic model of Saccharomyces cerevisiae S288C
File BY4741_Stressed_1784042160_C50_BY31.xml in the GitHub repository hongzhonglu/yeast_GEM_multi_omics_analysis.

The model has 2829 reactions, 2283 metabolites and 773 genes. Metabolites by compartment: cytoplasm 2283.

Subsystems (reactions, genes):
- Glycerolipid metabolism: 324, 25
- Exchange reaction: 273, 0
- Transport [c, e]: 201, 88
- SLIME reaction: 188, 0
- Glycerophospholipid metabolism: 129, 24
- Inositol phosphate metabolism: 112, 13
- Transport [c, m]: 102, 22
- Sphingoglycolipid metabolism: 93, 6
- Transport [erm, lp]: 78, 0
- Transport [c, erm]: 72, 3
- Purine metabolism: 60, 37
- Transport [c, n]: 49, 0
- Transport [ce, erm]: 44, 0
- Pyrimidine metabolism: 41, 19
- Transport [er, g]: 40, 0
- Transport [erm, vm]: 40, 0
- Transport [c, v]: 38, 11
- Transport [c, lp]: 34, 0
- Transport [erm, gm]: 33, 2
- Steroid biosynthesis: 30, 16
- Transport [c, p]: 30, 2
- Transport [c, ce]: 30, 5
- Transport [erm, mm]: 30, 0
- Fatty acid ester pathway: 30, 23
- Fatty acid biosynthesis: 28, 11
- tRNA metabolism: 27, 28
- Transport [c, er]: 27, 3
- Arginine and proline metabolism: 26, 16
- Glycolysis / gluconeogenesis: 26, 42
- Biosynthesis of unsaturated fatty acids: 26, 5
- Glycine, serine and threonine metabolism: 23, 19
- Cysteine and methionine metabolism: 22, 23
- Valine, leucine and isoleucine metabolism: 20, 10
- Phenylalanine, tyrosine and tryptophan biosynthesis: 19, 13
- Citrate cycle (TCA cycle): 19, 25
- Tryptophan metabolism: 17, 13
- N-glycan biosynthesis: 16, 25
- Nicotinate and nicotinamide metabolism: 15, 18
- Pentose phosphate pathway: 15, 20
- Thiamine metabolism: 15, 9
- Complex alcohol metabolism: 14, 13
- Transport [c, g]: 14, 2
- Transport [c, mm]: 14, 0
- Starch and sucrose metabolism: 13, 31
- Glutathione metabolism: 13, 20
- Transport [c, vm]: 13, 0
- Sulfur metabolism: 12, 11
- Dipeptidases: 12, 3
- Histidine metabolism: 11, 8
- Alanine, aspartate and glutamate metabolism: 11, 12
- Porphyrin and chlorophyll metabolism: 11, 19
- Pyruvate metabolism: 11, 13
- Pantothenate and coa biosynthesis: 10, 10
- Folate biosynthesis: 10, 8
- Tyrosine metabolism: 10, 7
- Alternate carbon metabolism: 10, 3
- Riboflavin metabolism: 9, 8
- Sphingolipid metabolism: 9, 6
- Arginine biosynthesis: 9, 8
- Growth: 9, 0
- Lysine metabolism: 8, 13
- One carbon pool by folate: 8, 5
- Terpenoid backbone biosynthesis: 8, 8
- Transport [erm, n]: 8, 0
- Transport [vm, gm]: 8, 0
- Transport [vm, ce]: 8, 0
- Glyoxylate and dicarboxylate metabolism: 7, 3
- Amino sugar and nucleotide sugar metabolism: 7, 8
- Fructose and mannose metabolism: 7, 7
- Butanoate metabolism: 6, 5
- Phenylalanine metabolism: 6, 10
- Pentose and glucuronate interconversions: 6, 2
- Oxidative phosphorylation: 6, 49
- Arachidonic acid metabolism: 6, 1
- Galactose metabolism: 6, 3
- Transport [c, gm]: 6, 0
- Nitrogen metabolism: 5, 2
- Transport [p, m]: 5, 0
- Vitamin b6 metabolism: 4, 4
- Ubiquinone and other terpenoid-quinone biosynthesis: 4, 1
- Beta-alanine metabolism: 4, 3
- Transport [erm, er]: 4, 0
- Transport [m, mm]: 4, 2
- Cellular response to anaerobic conditions: 3, 2
- C5-branched dibasic acid metabolism: 3, 2
- Fatty acid degradation: 2, 1
- Glycosylphosphatidylinositol (gpi)-anchor biosynthesis: 2, 2
- Superoxide metabolism: 2, 2
- Ascorbate and aldarate metabolism: 2, 1
- Taurine and hypotaurine metabolism: 2, 0
- Biotin metabolism: 1, 0
- Propanoate metabolism: 1, 0
- Transport [m, v]: 1, 2
- Other: 1, 1
- Insect hormone biosynthesis: 1, 1

Biomass reaction biomass pseudoreaction: 55.3 ATP + 55.3 H2O + lipid + protein + carbohydrate + RNA + DNA + cofactor + ion => 55.3 ADP + biomass + 55.3 H+ + 55.3 phosphate